Reactions with no subsystem in Komagataella phaffii GS115 (part 27 of 129)
Subsystem of modelPP_EST (edkerk/pcSecYeastSpecies), a genome-scale metabolic model of Komagataella phaffii GS115. It holds 18090 reactions and 849 genes.

reaction | equation | compartment | EC | gene rule | PMID
PAS_chr1-3_0225_Mature: PAS_chr1-3_0225_OG_M1_M8_GNG_G4_GOG_G1 Mature | PAS_chr1-3_0225_OG_M1_M8_GNG_G4_GOG_G1 → PAS_chr1-3_0225_OG_M1_M8_GNG_G4_GOG_G1_mature | Golgi | - | - | -
PAS_chr1-3_0225_GLNG_Golgi_N_linked_glycosylation_II_sec_Mnn2pB_complex: PAS chr1-3 0225 OG M1 M8 GLNG Golgi N linked glycosylation II sec Mnn2pB complex | 0.2 GDP-D-mannose + PAS_chr1-3_0225_OG_M1_M8_GNG_G3 → 0.2 GDP + PAS_chr1-3_0225_OG_M1_M8_GNG_G4 | Golgi | - | - | -
PAS_chr1-3_0225_GLNG_Golgi_N_linked_glycosylation_II_sec_Mnn2pC_complex: PAS chr1-3 0225 OG M1 M8 GLNG Golgi N linked glycosylation II sec Mnn2pC complex | 0.2 GDP-D-mannose + PAS_chr1-3_0225_OG_M1_M8_GNG_G3 → 0.2 GDP + PAS_chr1-3_0225_OG_M1_M8_GNG_G4 | Golgi | - | - | -
PAS_chr1-3_0226_degradation_misfolding_c | PAS_chr1-3_0226_misfolding → PAS_chr1-3_0226_subunit | cytoplasm | - | - | -
r_PAS_chr1-3_0226_subunit_degradation | 674 H2O + 674 ATP + PAS_chr1-3_0226_subunit → 674 H+ + 674 Phosphate + 13 L-Glutamine + 28 L-Glutamate + 674 ADP + 12 L-Methionine + 73 L-Serine + 46 L-Alanine + 45 L-Aspartate + 42 Glycine + 26 L-Asparagine + 7 L-Arginine + 5 L-Tryptophan + 22 L-Phenylalanine + 20 L-Lysine + 27 L-Tyrosine + 38 L-Threonine + 14 L-Cysteine + 29 L-Leucine + L-Histidine + 34 L-Valine + 14 L-Proline + 24 L-Isoleucine | cytoplasm | - | - | -
PAS_chr1-3_0226_GLNG_Golgi_N_linked_glycosylation_I_sec_Och1p_complex: PAS chr1-3 0226 GPI G6 M8 GLNG Golgi N linked glycosylation I sec Och1p complex | GDP-D-mannose + PAS_chr1-3_0226_GPI_G6_M8 → GDP + PAS_chr1-3_0226_GPI_G6_M8_GNG_G1 | Golgi | - | - | -
PAS_chr1-3_0226_GLNG_Golgi_N_linked_glycosylation_II_sec_MPOLI_complex: PAS chr1-3 0226 GPI G6 M8 GLNG Golgi N linked glycosylation II sec MPOLI complex | 1.8 GDP-D-mannose + PAS_chr1-3_0226_GPI_G6_M8_GNG_G1 → 1.8 GDP + PAS_chr1-3_0226_GPI_G6_M8_GNG_G2 | Golgi | - | - | -
PAS_chr1-3_0226_GLNG_Golgi_N_linked_glycosylation_III_sec_MPoLII_complex: PAS chr1-3 0226 GPI G6 M8 GLNG Golgi N linked glycosylation III sec MPoLII complex | 6 GDP-D-mannose + PAS_chr1-3_0226_GPI_G6_M8_GNG_G2 → 6 GDP + PAS_chr1-3_0226_GPI_G6_M8_GNG_G3 | Golgi | - | - | -
PAS_chr1-3_0226_GLNG_Golgi_N_linked_glycosylation_II_sec_Mnn2pA_complex: PAS chr1-3 0226 GPI G6 M8 GLNG Golgi N linked glycosylation II sec Mnn2pA complex | 0.2 GDP-D-mannose + PAS_chr1-3_0226_GPI_G6_M8_GNG_G3 → 0.2 GDP + PAS_chr1-3_0226_GPI_G6_M8_GNG_G4 | Golgi | - | - | -
PAS_chr1-3_0226_Mature: PAS_chr1-3_0226_GPI_G6_M8_GNG_G4 Mature | PAS_chr1-3_0226_GPI_G6_M8_GNG_G4 → PAS_chr1-3_0226_GPI_G6_M8_GNG_G4_mature | Golgi | - | - | -
PAS_chr1-3_0226_GLNG_Golgi_N_linked_glycosylation_II_sec_Mnn2pB_complex: PAS chr1-3 0226 GPI G6 M8 GLNG Golgi N linked glycosylation II sec Mnn2pB complex | 0.2 GDP-D-mannose + PAS_chr1-3_0226_GPI_G6_M8_GNG_G3 → 0.2 GDP + PAS_chr1-3_0226_GPI_G6_M8_GNG_G4 | Golgi | - | - | -
PAS_chr1-3_0226_GLNG_Golgi_N_linked_glycosylation_II_sec_Mnn2pC_complex: PAS chr1-3 0226 GPI G6 M8 GLNG Golgi N linked glycosylation II sec Mnn2pC complex | 0.2 GDP-D-mannose + PAS_chr1-3_0226_GPI_G6_M8_GNG_G3 → 0.2 GDP + PAS_chr1-3_0226_GPI_G6_M8_GNG_G4 | Golgi | - | - | -
PAS_chr1-3_0235_misfold_ERAD_sec_Kar2p_complex: PAS chr1-3 0235 ERAD misfold sec Kar2p complex | 10 ATP + 10 H2O + PAS_chr1-3_0235 → 10 ADP + 10 Phosphate + 10 H+ + PAS_chr1-3_0235_misf | endoplasmic reticulum | - | - | -
PAS_chr1-3_0235_ERAD2B | PAS_chr1-3_0235_misf → PAS_chr1-3_0235_misf_G1 | endoplasmic reticulum | - | - | -
PAS_chr1-3_0235_ERAD3B: PAS_chr1-3_0235_ER no real function3 | PAS_chr1-3_0235_misf_G1 → PAS_chr1-3_0235_misf_G2 | endoplasmic reticulum | - | - | -
PAS_chr1-3_0235_ERAD4B: PAS_chr1-3_0235_ER no real function4 | PAS_chr1-3_0235_misf_G2 → PAS_chr1-3_0235_misf_G3 | endoplasmic reticulum | - | - | -
PAS_chr1-3_0235_ERAD5B: PAS chr1-3 0235 GPImisfoldII | PAS_chr1-3_0235_misf_G3 → PAS_chr1-3_0235_misf_G4 | endoplasmic reticulum | - | - | -
PAS_chr1-3_0235_ERADL_sec_Ubc6p_Ubc7p_Yos9p_Hrd1p_Hrd3p_Der1p_Usa1p_complex: PAS_chr1-3_0235_Survaliancecplx formation of misfoled protein_Yos9p_Hrd3p_Hrd1p_Usa1p_Der1p | PAS_chr1-3_0235_misf_G4 → PAS_chr1-3_0235_misf_G5 | endoplasmic reticulum | - | - | -
PAS_chr1-3_0235_cycle_accumulation | PAS_chr1-3_0235_misf → PAS_chr1-3_0235_misf2 | endoplasmic reticulum | - | - | -
PAS_chr1-3_0235_cycle_accumulation_sec_acc_Kar2p_complex: PAS chr1-3 0235 cycle accumulation sec acc kar2p complex | 100 ATP + 100 H2O + PAS_chr1-3_0235_misf2 → 100 ADP + 100 Phosphate + 100 H+ + PAS_chr1-3_0235_misfolding_acc | endoplasmic reticulum | - | - | -
PAS_chr1-3_0235_ERAD7C_sec_Dsk2p_Rad23p_Uba1p_complex: PAS chr1-3 0235 ERAD sec Dsk2p Rad23p Uba1p complex | PAS_chr1-3_0235_misf_G6 → PAS_chr1-3_0235_misfolding | cytoplasm | - | - | -
PAS_chr1-3_0235_degradation_misfolding_c | PAS_chr1-3_0235_misfolding → PAS_chr1-3_0235_subunit | cytoplasm | - | - | -
r_PAS_chr1-3_0235_subunit_degradation | 494 H2O + 494 ATP + PAS_chr1-3_0235_subunit → 494 H+ + 494 Phosphate + 11 L-Glutamine + 23 L-Glutamate + 494 ADP + 6 L-Methionine + 33 L-Serine + 13 L-Alanine + 22 L-Aspartate + 15 Glycine + 24 L-Asparagine + 21 L-Arginine + L-Tryptophan + 20 L-Phenylalanine + 19 L-Lysine + 22 L-Tyrosine + 28 L-Threonine + 5 L-Cysteine + 41 L-Leucine + 9 L-Histidine + 28 L-Valine + 15 L-Proline + 25 L-Isoleucine | cytoplasm | - | - | -
PAS_chr1-3_0235_COPII_normal_ERGL1A_sec_Sec12p_Sar1p_Sec23p_Sec24p_Erv29p_Bet1p_Bos1p_complex: PAS_chr1-3_0235_s_COPII_normal_ERGL1A_sec_Sec12p_Sar1p_Sec23p_Sec24p_Erv29p_Bet1p_Bos1p_complex Pre budding complex forming for soluble proteins | H2O + GTP + PAS_chr1-3_0235 → Phosphate + H+ + GDP + PAS_chr1-3_0235_COP_coated | endoplasmic reticulum | - | - | -
PAS_chr1-3_0235_COPII_normal_ERGL1A_sec_Sec12p_Sar1p_Shl23p_Lst1p_Erv29p_Bet1p_Bos1p_complex: PAS_chr1-3_0235_s_COPII_normal_ERGL1A_sec_Sec12p_Sar1p_Shl23p_Lst1p_Erv29p_Bet1p_Bos1p_complex Pre budding complex forming for soluble proteins | H2O + GTP + PAS_chr1-3_0235 → Phosphate + H+ + GDP + PAS_chr1-3_0235_COP_coated | endoplasmic reticulum | - | - | -
PAS_chr1-3_0235_Mature: PAS_chr1-3_0235 Mature | PAS_chr1-3_0235 → PAS_chr1-3_0235_mature | Golgi | - | - | -
PAS_chr1-3_0235_GLER3_Final_demand: PAS_chr1-3_0235_mature_GLER3_final demand | PAS_chr1-3_0235_mature → PAS_chr1-3_0235_folding | endoplasmic reticulum | - | - | -
PAS_chr1-3_0238_folding_m: PAS_chr1-3_0238 folding into m | PAS_chr1-3_0238_peptide → PAS_chr1-3_0238_folding | mitochondrion | - | - | -
PAS_chr1-3_0238_misfold_m: PAS_chr1-3_0238 Misfolding | PAS_chr1-3_0238_folding → PAS_chr1-3_0238_misfolding | mitochondrion | - | - | -
PAS_chr1-3_0238_degradation_misfolding_m: PAS_chr1-3_0238 Misfolding | PAS_chr1-3_0238_misfolding → PAS_chr1-3_0238_subunit | mitochondrion | - | - | -
PAS_chr1-3_0244_folding_m: PAS_chr1-3_0244 folding into m | PAS_chr1-3_0244_peptide → PAS_chr1-3_0244_folding | mitochondrion | - | - | -
PAS_chr1-3_0244_misfold_m: PAS_chr1-3_0244 Misfolding | PAS_chr1-3_0244_folding → PAS_chr1-3_0244_misfolding | mitochondrion | - | - | -
PAS_chr1-3_0244_degradation_misfolding_m: PAS_chr1-3_0244 Misfolding | PAS_chr1-3_0244_misfolding → PAS_chr1-3_0244_subunit | mitochondrion | - | - | -
PAS_chr1-3_0248_misfold_ERAD_sec_Kar2p_complex: PAS chr1-3 0248 ERAD misfold sec Kar2p complex | 6 ATP + 6 H2O + PAS_chr1-3_0248 → 6 ADP + 6 Phosphate + 6 H+ + PAS_chr1-3_0248_misf | endoplasmic reticulum | - | - | -
PAS_chr1-3_0248_ERAD2B | PAS_chr1-3_0248_misf → PAS_chr1-3_0248_misf_G1 | endoplasmic reticulum | - | - | -
PAS_chr1-3_0248_ERAD3B: PAS_chr1-3_0248_ER no real function3 | PAS_chr1-3_0248_misf_G1 → PAS_chr1-3_0248_misf_G2 | endoplasmic reticulum | - | - | -
PAS_chr1-3_0248_ERAD4B: PAS_chr1-3_0248_ER no real function4 | PAS_chr1-3_0248_misf_G2 → PAS_chr1-3_0248_misf_G3 | endoplasmic reticulum | - | - | -
PAS_chr1-3_0248_ERAD5B: PAS chr1-3 0248 GPImisfoldII | PAS_chr1-3_0248_misf_G3 → PAS_chr1-3_0248_misf_G4 | endoplasmic reticulum | - | - | -
PAS_chr1-3_0248_ERADM_sec_Ubc6p_Ubc7p_Hrd1p_Hrd3p_Der1p_complex: PAS chr1-3 0248 sec Ubc6p Ubc7p Hrd1p Hrd3p Der1p complex | PAS_chr1-3_0248_misf_G4 → PAS_chr1-3_0248_misf_G5 | endoplasmic reticulum | - | - | -
PAS_chr1-3_0248_ERADM2_sec_Ubc6p_Ubc7p_Doa10p_complex | PAS_chr1-3_0248_misf_G4 → PAS_chr1-3_0248_misf_G5 | endoplasmic reticulum | - | - | -
PAS_chr1-3_0248_cycle_accumulation | PAS_chr1-3_0248_misf → PAS_chr1-3_0248_misf2 | endoplasmic reticulum | - | - | -
PAS_chr1-3_0248_cycle_accumulation_sec_acc_Kar2p_complex: PAS chr1-3 0248 cycle accumulation sec acc kar2p complex | 60 ATP + 60 H2O + PAS_chr1-3_0248_misf2 → 60 ADP + 60 Phosphate + 60 H+ + PAS_chr1-3_0248_misfolding_acc | endoplasmic reticulum | - | - | -
PAS_chr1-3_0248_ERAD7C_sec_Dsk2p_Rad23p_Uba1p_complex: PAS chr1-3 0248 ERAD sec Dsk2p Rad23p Uba1p complex | PAS_chr1-3_0248_misf_G6 → PAS_chr1-3_0248_misfolding | cytoplasm | - | - | -
PAS_chr1-3_0248_degradation_misfolding_c | PAS_chr1-3_0248_misfolding → PAS_chr1-3_0248_subunit | cytoplasm | - | - | -
r_PAS_chr1-3_0248_subunit_degradation | 301 H2O + 301 ATP + PAS_chr1-3_0248_subunit → 301 H+ + 301 Phosphate + 11 L-Glutamine + 14 L-Glutamate + 301 ADP + L-Methionine + 26 L-Serine + 14 L-Alanine + 8 L-Aspartate + 18 Glycine + 5 L-Asparagine + 7 L-Arginine + 2 L-Tryptophan + 14 L-Phenylalanine + 17 L-Lysine + 6 L-Tyrosine + 11 L-Threonine + L-Cysteine + 26 L-Leucine + 2 L-Histidine + 18 L-Valine + 10 L-Proline + 22 L-Isoleucine | cytoplasm | - | - | -
PAS_chr1-3_0248_COPII_TransM_ERGL1B_sec_Sec12p_Sar1p_Sec23p_Sec24p_Bet1p_Bos1p_complex: PAS_chr1-3_0248_COPII_TransM_ERGL1B_sec_Sec12p_Sar1p_Sec23p_Sec24p_Bet1p_Bos1p_complex Pre budding complex forming for soluble proteins | H2O + GTP + PAS_chr1-3_0248 → Phosphate + H+ + GDP + PAS_chr1-3_0248_COP_coated | endoplasmic reticulum | - | - | -
PAS_chr1-3_0248_COPII_TransM_ERGL1B_sec_Sec12p_Sar1p_Shl23p_Lst1p_Bet1p_Bos1p_complex: PAS_chr1-3_0248_COPII_TransM_ERGL1B_sec_Sec12p_Sar1p_Shl23p_Lst1p_Bet1p_Bos1p_complex Pre budding complex forming for soluble proteins | H2O + GTP + PAS_chr1-3_0248 → Phosphate + H+ + GDP + PAS_chr1-3_0248_COP_coated | endoplasmic reticulum | - | - | -
PAS_chr1-3_0248_Mature: PAS_chr1-3_0248 Mature | PAS_chr1-3_0248 → PAS_chr1-3_0248_mature | Golgi | - | - | -
PAS_chr1-3_0250_folding_m: PAS_chr1-3_0250 folding into m | PAS_chr1-3_0250_peptide → PAS_chr1-3_0250_folding | mitochondrion | - | - | -
PAS_chr1-3_0250_misfold_m: PAS_chr1-3_0250 Misfolding | PAS_chr1-3_0250_folding → PAS_chr1-3_0250_misfolding | mitochondrion | - | - | -
PAS_chr1-3_0250_degradation_misfolding_m: PAS_chr1-3_0250 Misfolding | PAS_chr1-3_0250_misfolding → PAS_chr1-3_0250_subunit | mitochondrion | - | - | -
PAS_chr1-3_0251_misfold_ERAD_sec_Kar2p_complex: PAS chr1-3 0251 ERAD misfold sec Kar2p complex | 10 ATP + 10 H2O + PAS_chr1-3_0251 → 10 ADP + 10 Phosphate + 10 H+ + PAS_chr1-3_0251_misf | endoplasmic reticulum | - | - | -
PAS_chr1-3_0251_ERAD2B | PAS_chr1-3_0251_misf → PAS_chr1-3_0251_misf_G1 | endoplasmic reticulum | - | - | -
PAS_chr1-3_0251_ERAD3B: PAS_chr1-3_0251_ER no real function3 | PAS_chr1-3_0251_misf_G1 → PAS_chr1-3_0251_misf_G2 | endoplasmic reticulum | - | - | -
PAS_chr1-3_0251_ERAD4B: PAS_chr1-3_0251_ER no real function4 | PAS_chr1-3_0251_misf_G2 → PAS_chr1-3_0251_misf_G3 | endoplasmic reticulum | - | - | -
PAS_chr1-3_0251_ERAD5B: PAS chr1-3 0251 GPImisfoldII | PAS_chr1-3_0251_misf_G3 → PAS_chr1-3_0251_misf_G4 | endoplasmic reticulum | - | - | -
PAS_chr1-3_0251_ERADM_sec_Ubc6p_Ubc7p_Hrd1p_Hrd3p_Der1p_complex: PAS chr1-3 0251 sec Ubc6p Ubc7p Hrd1p Hrd3p Der1p complex | PAS_chr1-3_0251_misf_G4 → PAS_chr1-3_0251_misf_G5 | endoplasmic reticulum | - | - | -
PAS_chr1-3_0251_ERADM2_sec_Ubc6p_Ubc7p_Doa10p_complex | PAS_chr1-3_0251_misf_G4 → PAS_chr1-3_0251_misf_G5 | endoplasmic reticulum | - | - | -
PAS_chr1-3_0251_cycle_accumulation | PAS_chr1-3_0251_misf → PAS_chr1-3_0251_misf2 | endoplasmic reticulum | - | - | -
PAS_chr1-3_0251_cycle_accumulation_sec_acc_Kar2p_complex: PAS chr1-3 0251 cycle accumulation sec acc kar2p complex | 100 ATP + 100 H2O + PAS_chr1-3_0251_misf2 → 100 ADP + 100 Phosphate + 100 H+ + PAS_chr1-3_0251_misfolding_acc | endoplasmic reticulum | - | - | -
PAS_chr1-3_0251_ERAD7C_sec_Dsk2p_Rad23p_Uba1p_complex: PAS chr1-3 0251 ERAD sec Dsk2p Rad23p Uba1p complex | PAS_chr1-3_0251_misf_G6 → PAS_chr1-3_0251_misfolding | cytoplasm | - | - | -
PAS_chr1-3_0251_degradation_misfolding_c | PAS_chr1-3_0251_misfolding → PAS_chr1-3_0251_subunit | cytoplasm | - | - | -
r_PAS_chr1-3_0251_subunit_degradation | 497 H2O + 497 ATP + PAS_chr1-3_0251_subunit → 497 H+ + 497 Phosphate + 14 L-Glutamine + 23 L-Glutamate + 497 ADP + 8 L-Methionine + 28 L-Serine + 22 L-Alanine + 26 L-Aspartate + 27 Glycine + 13 L-Asparagine + 20 L-Arginine + 11 L-Tryptophan + 19 L-Phenylalanine + 17 L-Lysine + 16 L-Tyrosine + 18 L-Threonine + 2 L-Cysteine + 40 L-Leucine + 13 L-Histidine + 19 L-Valine + 25 L-Proline + 23 L-Isoleucine | cytoplasm | - | - | -
PAS_chr1-3_0251_COPII_TransM_ERGL1B_sec_Sec12p_Sar1p_Sec23p_Sec24p_Bet1p_Bos1p_complex: PAS_chr1-3_0251_COPII_TransM_ERGL1B_sec_Sec12p_Sar1p_Sec23p_Sec24p_Bet1p_Bos1p_complex Pre budding complex forming for soluble proteins | H2O + GTP + PAS_chr1-3_0251 → Phosphate + H+ + GDP + PAS_chr1-3_0251_COP_coated | endoplasmic reticulum | - | - | -
PAS_chr1-3_0251_COPII_TransM_ERGL1B_sec_Sec12p_Sar1p_Shl23p_Lst1p_Bet1p_Bos1p_complex: PAS_chr1-3_0251_COPII_TransM_ERGL1B_sec_Sec12p_Sar1p_Shl23p_Lst1p_Bet1p_Bos1p_complex Pre budding complex forming for soluble proteins | H2O + GTP + PAS_chr1-3_0251 → Phosphate + H+ + GDP + PAS_chr1-3_0251_COP_coated | endoplasmic reticulum | - | - | -
PAS_chr1-3_0251_Mature: PAS_chr1-3_0251 Mature | PAS_chr1-3_0251 → PAS_chr1-3_0251_mature | Golgi | - | - | -
PAS_chr1-3_0269_folding_m: PAS_chr1-3_0269 folding into m | PAS_chr1-3_0269_peptide → PAS_chr1-3_0269_folding | mitochondrion | - | - | -
PAS_chr1-3_0269_misfold_m: PAS_chr1-3_0269 Misfolding | PAS_chr1-3_0269_folding → PAS_chr1-3_0269_misfolding | mitochondrion | - | - | -
PAS_chr1-3_0269_degradation_misfolding_m: PAS_chr1-3_0269 Misfolding | PAS_chr1-3_0269_misfolding → PAS_chr1-3_0269_subunit | mitochondrion | - | - | -
PAS_chr1-3_0271_folding_m: PAS_chr1-3_0271 folding into m | PAS_chr1-3_0271_peptide → PAS_chr1-3_0271_folding | mitochondrion | - | - | -
PAS_chr1-3_0271_misfold_m: PAS_chr1-3_0271 Misfolding | PAS_chr1-3_0271_folding → PAS_chr1-3_0271_misfolding | mitochondrion | - | - | -
PAS_chr1-3_0271_degradation_misfolding_m: PAS_chr1-3_0271 Misfolding | PAS_chr1-3_0271_misfolding → PAS_chr1-3_0271_subunit | mitochondrion | - | - | -
PAS_chr1-3_0273_misfold_ERAD_sec_Kar2p_complex: PAS chr1-3 0273 ERAD misfold sec Kar2p complex | 10 ATP + 10 H2O + PAS_chr1-3_0273 → 10 ADP + 10 Phosphate + 10 H+ + PAS_chr1-3_0273_misf | endoplasmic reticulum | - | - | -
PAS_chr1-3_0273_ERAD2B | PAS_chr1-3_0273_misf → PAS_chr1-3_0273_misf_G1 | endoplasmic reticulum | - | - | -
PAS_chr1-3_0273_ERAD3B: PAS_chr1-3_0273_ER no real function3 | PAS_chr1-3_0273_misf_G1 → PAS_chr1-3_0273_misf_G2 | endoplasmic reticulum | - | - | -
PAS_chr1-3_0273_ERAD4B: PAS_chr1-3_0273_ER no real function4 | PAS_chr1-3_0273_misf_G2 → PAS_chr1-3_0273_misf_G3 | endoplasmic reticulum | - | - | -
PAS_chr1-3_0273_ERAD5B: PAS chr1-3 0273 GPImisfoldII | PAS_chr1-3_0273_misf_G3 → PAS_chr1-3_0273_misf_G4 | endoplasmic reticulum | - | - | -
PAS_chr1-3_0273_ERADL_sec_Ubc6p_Ubc7p_Yos9p_Hrd1p_Hrd3p_Der1p_Usa1p_complex: PAS_chr1-3_0273_Survaliancecplx formation of misfoled protein_Yos9p_Hrd3p_Hrd1p_Usa1p_Der1p | PAS_chr1-3_0273_misf_G4 → PAS_chr1-3_0273_misf_G5 | endoplasmic reticulum | - | - | -
PAS_chr1-3_0273_cycle_accumulation | PAS_chr1-3_0273_misf → PAS_chr1-3_0273_misf2 | endoplasmic reticulum | - | - | -
PAS_chr1-3_0273_cycle_accumulation_sec_acc_Kar2p_complex: PAS chr1-3 0273 cycle accumulation sec acc kar2p complex | 100 ATP + 100 H2O + PAS_chr1-3_0273_misf2 → 100 ADP + 100 Phosphate + 100 H+ + PAS_chr1-3_0273_misfolding_acc | endoplasmic reticulum | - | - | -
PAS_chr1-3_0273_ERAD7C_sec_Dsk2p_Rad23p_Uba1p_complex: PAS chr1-3 0273 ERAD sec Dsk2p Rad23p Uba1p complex | PAS_chr1-3_0273_misf_G6 → PAS_chr1-3_0273_misfolding | cytoplasm | - | - | -
PAS_chr1-3_0273_degradation_misfolding_c | PAS_chr1-3_0273_misfolding → PAS_chr1-3_0273_subunit | cytoplasm | - | - | -
r_PAS_chr1-3_0273_subunit_degradation | 475 H2O + 475 ATP + PAS_chr1-3_0273_subunit → 475 H+ + 475 Phosphate + 11 L-Glutamine + 22 L-Glutamate + 475 ADP + 7 L-Methionine + 30 L-Serine + 24 L-Alanine + 22 L-Aspartate + 36 Glycine + 15 L-Asparagine + 21 L-Arginine + 3 L-Tryptophan + 16 L-Phenylalanine + 23 L-Lysine + 8 L-Tyrosine + 19 L-Threonine + 9 L-Cysteine + 28 L-Leucine + 9 L-Histidine + 28 L-Valine + 10 L-Proline + 26 L-Isoleucine | cytoplasm | - | - | -
PAS_chr1-3_0273_COPII_TransM_ERGL1B_sec_Sec12p_Sar1p_Sec23p_Sec24p_Bet1p_Bos1p_complex: PAS_chr1-3_0273_COPII_TransM_ERGL1B_sec_Sec12p_Sar1p_Sec23p_Sec24p_Bet1p_Bos1p_complex Pre budding complex forming for soluble proteins | H2O + GTP + PAS_chr1-3_0273 → Phosphate + H+ + GDP + PAS_chr1-3_0273_COP_coated | endoplasmic reticulum | - | - | -
PAS_chr1-3_0273_COPII_TransM_ERGL1B_sec_Sec12p_Sar1p_Shl23p_Lst1p_Bet1p_Bos1p_complex: PAS_chr1-3_0273_COPII_TransM_ERGL1B_sec_Sec12p_Sar1p_Shl23p_Lst1p_Bet1p_Bos1p_complex Pre budding complex forming for soluble proteins | H2O + GTP + PAS_chr1-3_0273 → Phosphate + H+ + GDP + PAS_chr1-3_0273_COP_coated | endoplasmic reticulum | - | - | -
PAS_chr1-3_0273_Mature: PAS_chr1-3_0273 Mature | PAS_chr1-3_0273 → PAS_chr1-3_0273_mature | Golgi | - | - | -
PAS_chr1-4_0017_degradation_misfolding_c | PAS_chr1-4_0017_misfolding → PAS_chr1-4_0017_subunit | cytoplasm | - | - | -
r_PAS_chr1-4_0017_subunit_degradation | 747 H2O + 747 ATP + PAS_chr1-4_0017_subunit → 747 H+ + 747 Phosphate + 20 L-Glutamine + 35 L-Glutamate + 747 ADP + 13 L-Methionine + 47 L-Serine + 24 L-Alanine + 47 L-Aspartate + 32 Glycine + 30 L-Asparagine + 28 L-Arginine + 12 L-Tryptophan + 30 L-Phenylalanine + 27 L-Lysine + 29 L-Tyrosine + 26 L-Threonine + 5 L-Cysteine + 47 L-Leucine + 16 L-Histidine + 39 L-Valine + 32 L-Proline + 37 L-Isoleucine | cytoplasm | - | - | -
PAS_chr1-4_0017_GLNG_Golgi_N_linked_glycosylation_I_sec_Och1p_complex: PAS chr1-4 0017 OG M1 M8 GLNG Golgi N linked glycosylation I sec Och1p complex | 2 GDP-D-mannose + PAS_chr1-4_0017_OG_M1_M8 → 2 GDP + PAS_chr1-4_0017_OG_M1_M8_GNG_G1 | Golgi | - | - | -
PAS_chr1-4_0017_GLNG_Golgi_N_linked_glycosylation_II_sec_MPOLI_complex: PAS chr1-4 0017 OG M1 M8 GLNG Golgi N linked glycosylation II sec MPOLI complex | 3.6 GDP-D-mannose + PAS_chr1-4_0017_OG_M1_M8_GNG_G1 → 3.6 GDP + PAS_chr1-4_0017_OG_M1_M8_GNG_G2 | Golgi | - | - | -
PAS_chr1-4_0017_GLNG_Golgi_N_linked_glycosylation_III_sec_MPoLII_complex: PAS chr1-4 0017 OG M1 M8 GLNG Golgi N linked glycosylation III sec MPoLII complex | 12 GDP-D-mannose + PAS_chr1-4_0017_OG_M1_M8_GNG_G2 → 12 GDP + PAS_chr1-4_0017_OG_M1_M8_GNG_G3 | Golgi | - | - | -
PAS_chr1-4_0017_GLNG_Golgi_N_linked_glycosylation_II_sec_Mnn2pA_complex: PAS chr1-4 0017 OG M1 M8 GLNG Golgi N linked glycosylation II sec Mnn2pA complex | 0.4 GDP-D-mannose + PAS_chr1-4_0017_OG_M1_M8_GNG_G3 → 0.4 GDP + PAS_chr1-4_0017_OG_M1_M8_GNG_G4 | Golgi | - | - | -
PAS_chr1-4_0017_GLOG_Golgi_O_linked_manosylation_I_sec_KTR_complex: PAS chr1-4 0017 OG M1 M8 GNG G4 GLOG Golgi O linked manosylation I sec KTR complex | 4 GDP-D-mannose + PAS_chr1-4_0017_OG_M1_M8_GNG_G4 → 4 GDP + PAS_chr1-4_0017_OG_M1_M8_GNG_G4_GOG_G1 | Golgi | - | - | -
PAS_chr1-4_0017_Mature: PAS_chr1-4_0017_OG_M1_M8_GNG_G4_GOG_G1 Mature | PAS_chr1-4_0017_OG_M1_M8_GNG_G4_GOG_G1 → PAS_chr1-4_0017_OG_M1_M8_GNG_G4_GOG_G1_mature | Golgi | - | - | -
PAS_chr1-4_0017_GLNG_Golgi_N_linked_glycosylation_II_sec_Mnn2pB_complex: PAS chr1-4 0017 OG M1 M8 GLNG Golgi N linked glycosylation II sec Mnn2pB complex | 0.4 GDP-D-mannose + PAS_chr1-4_0017_OG_M1_M8_GNG_G3 → 0.4 GDP + PAS_chr1-4_0017_OG_M1_M8_GNG_G4 | Golgi | - | - | -
PAS_chr1-4_0017_GLNG_Golgi_N_linked_glycosylation_II_sec_Mnn2pC_complex: PAS chr1-4 0017 OG M1 M8 GLNG Golgi N linked glycosylation II sec Mnn2pC complex | 0.4 GDP-D-mannose + PAS_chr1-4_0017_OG_M1_M8_GNG_G3 → 0.4 GDP + PAS_chr1-4_0017_OG_M1_M8_GNG_G4 | Golgi | - | - | -
PAS_chr1-4_0019_folding_m: PAS_chr1-4_0019 folding into m | PAS_chr1-4_0019_peptide → PAS_chr1-4_0019_folding | mitochondrion | - | - | -
PAS_chr1-4_0019_misfold_m: PAS_chr1-4_0019 Misfolding | PAS_chr1-4_0019_folding → PAS_chr1-4_0019_misfolding | mitochondrion | - | - | -
PAS_chr1-4_0019_degradation_misfolding_m: PAS_chr1-4_0019 Misfolding | PAS_chr1-4_0019_misfolding → PAS_chr1-4_0019_subunit | mitochondrion | - | - | -
PAS_chr1-4_0039_folding_m: PAS_chr1-4_0039 folding into m | PAS_chr1-4_0039_peptide → PAS_chr1-4_0039_folding | mitochondrion | - | - | -
PAS_chr1-4_0039_misfold_m: PAS_chr1-4_0039 Misfolding | PAS_chr1-4_0039_folding → PAS_chr1-4_0039_misfolding | mitochondrion | - | - | -
PAS_chr1-4_0039_degradation_misfolding_m: PAS_chr1-4_0039 Misfolding | PAS_chr1-4_0039_misfolding → PAS_chr1-4_0039_subunit | mitochondrion | - | - | -
PAS_chr1-4_0050_degradation_misfolding_c | PAS_chr1-4_0050_misfolding → PAS_chr1-4_0050_subunit | cytoplasm | - | - | -
r_PAS_chr1-4_0050_subunit_degradation | 518 H2O + 518 ATP + PAS_chr1-4_0050_subunit → 518 H+ + 518 Phosphate + 16 L-Glutamine + 25 L-Glutamate + 518 ADP + 14 L-Methionine + 23 L-Serine + 19 L-Alanine + 30 L-Aspartate + 18 Glycine + 23 L-Asparagine + 16 L-Arginine + 13 L-Tryptophan + 27 L-Phenylalanine + 30 L-Lysine + 28 L-Tyrosine + 24 L-Threonine + 5 L-Cysteine + 23 L-Leucine + 11 L-Histidine + 21 L-Valine + 15 L-Proline + 19 L-Isoleucine | cytoplasm | - | - | -
PAS_chr1-4_0050_GLNG_Golgi_N_linked_glycosylation_I_sec_Och1p_complex: PAS chr1-4 0050 M8 GLNG Golgi N linked glycosylation I sec Och1p complex | GDP-D-mannose + PAS_chr1-4_0050_M8 → GDP + PAS_chr1-4_0050_M8_GNG_G1 | Golgi | - | - | -
PAS_chr1-4_0050_GLNG_Golgi_N_linked_glycosylation_II_sec_MPOLI_complex: PAS chr1-4 0050 M8 GLNG Golgi N linked glycosylation II sec MPOLI complex | 1.8 GDP-D-mannose + PAS_chr1-4_0050_M8_GNG_G1 → 1.8 GDP + PAS_chr1-4_0050_M8_GNG_G2 | Golgi | - | - | -
PAS_chr1-4_0050_GLNG_Golgi_N_linked_glycosylation_III_sec_MPoLII_complex: PAS chr1-4 0050 M8 GLNG Golgi N linked glycosylation III sec MPoLII complex | 6 GDP-D-mannose + PAS_chr1-4_0050_M8_GNG_G2 → 6 GDP + PAS_chr1-4_0050_M8_GNG_G3 | Golgi | - | - | -
PAS_chr1-4_0050_GLNG_Golgi_N_linked_glycosylation_II_sec_Mnn2pA_complex: PAS chr1-4 0050 M8 GLNG Golgi N linked glycosylation II sec Mnn2pA complex | 0.2 GDP-D-mannose + PAS_chr1-4_0050_M8_GNG_G3 → 0.2 GDP + PAS_chr1-4_0050_M8_GNG_G4 | Golgi | - | - | -
PAS_chr1-4_0050_Mature: PAS_chr1-4_0050_M8_GNG_G4 Mature | PAS_chr1-4_0050_M8_GNG_G4 → PAS_chr1-4_0050_M8_GNG_G4_mature | Golgi | - | - | -
PAS_chr1-4_0050_GLNG_Golgi_N_linked_glycosylation_II_sec_Mnn2pB_complex: PAS chr1-4 0050 M8 GLNG Golgi N linked glycosylation II sec Mnn2pB complex | 0.2 GDP-D-mannose + PAS_chr1-4_0050_M8_GNG_G3 → 0.2 GDP + PAS_chr1-4_0050_M8_GNG_G4 | Golgi | - | - | -
PAS_chr1-4_0050_GLNG_Golgi_N_linked_glycosylation_II_sec_Mnn2pC_complex: PAS chr1-4 0050 M8 GLNG Golgi N linked glycosylation II sec Mnn2pC complex | 0.2 GDP-D-mannose + PAS_chr1-4_0050_M8_GNG_G3 → 0.2 GDP + PAS_chr1-4_0050_M8_GNG_G4 | Golgi | - | - | -
PAS_chr1-4_0058_folding_m: PAS_chr1-4_0058 folding into m | PAS_chr1-4_0058_peptide → PAS_chr1-4_0058_folding | mitochondrion | - | - | -
PAS_chr1-4_0058_misfold_m: PAS_chr1-4_0058 Misfolding | PAS_chr1-4_0058_folding → PAS_chr1-4_0058_misfolding | mitochondrion | - | - | -
PAS_chr1-4_0058_degradation_misfolding_m: PAS_chr1-4_0058 Misfolding | PAS_chr1-4_0058_misfolding → PAS_chr1-4_0058_subunit | mitochondrion | - | - | -
PAS_chr1-4_0064_degradation_misfolding_c | PAS_chr1-4_0064_misfolding → PAS_chr1-4_0064_subunit | cytoplasm | - | - | -
r_PAS_chr1-4_0064_subunit_degradation | 665 H2O + 665 ATP + PAS_chr1-4_0064_subunit → 665 H+ + 665 Phosphate + 18 L-Glutamine + 30 L-Glutamate + 665 ADP + 9 L-Methionine + 45 L-Serine + 21 L-Alanine + 22 L-Aspartate + 30 Glycine + 20 L-Asparagine + 19 L-Arginine + 6 L-Tryptophan + 26 L-Phenylalanine + 32 L-Lysine + 21 L-Tyrosine + 39 L-Threonine + 10 L-Cysteine + 54 L-Leucine + 11 L-Histidine + 40 L-Valine + 23 L-Proline + 37 L-Isoleucine | cytoplasm | - | - | -
PAS_chr1-4_0064_GLNG_Golgi_N_linked_glycosylation_I_sec_Och1p_complex: PAS chr1-4 0064 GPI G6 M8 GLNG Golgi N linked glycosylation I sec Och1p complex | GDP-D-mannose + PAS_chr1-4_0064_GPI_G6_M8 → GDP + PAS_chr1-4_0064_GPI_G6_M8_GNG_G1 | Golgi | - | - | -
PAS_chr1-4_0064_GLNG_Golgi_N_linked_glycosylation_II_sec_MPOLI_complex: PAS chr1-4 0064 GPI G6 M8 GLNG Golgi N linked glycosylation II sec MPOLI complex | 1.8 GDP-D-mannose + PAS_chr1-4_0064_GPI_G6_M8_GNG_G1 → 1.8 GDP + PAS_chr1-4_0064_GPI_G6_M8_GNG_G2 | Golgi | - | - | -
PAS_chr1-4_0064_GLNG_Golgi_N_linked_glycosylation_III_sec_MPoLII_complex: PAS chr1-4 0064 GPI G6 M8 GLNG Golgi N linked glycosylation III sec MPoLII complex | 6 GDP-D-mannose + PAS_chr1-4_0064_GPI_G6_M8_GNG_G2 → 6 GDP + PAS_chr1-4_0064_GPI_G6_M8_GNG_G3 | Golgi | - | - | -
PAS_chr1-4_0064_GLNG_Golgi_N_linked_glycosylation_II_sec_Mnn2pA_complex: PAS chr1-4 0064 GPI G6 M8 GLNG Golgi N linked glycosylation II sec Mnn2pA complex | 0.2 GDP-D-mannose + PAS_chr1-4_0064_GPI_G6_M8_GNG_G3 → 0.2 GDP + PAS_chr1-4_0064_GPI_G6_M8_GNG_G4 | Golgi | - | - | -
PAS_chr1-4_0064_Mature: PAS_chr1-4_0064_GPI_G6_M8_GNG_G4 Mature | PAS_chr1-4_0064_GPI_G6_M8_GNG_G4 → PAS_chr1-4_0064_GPI_G6_M8_GNG_G4_mature | Golgi | - | - | -
PAS_chr1-4_0064_GLNG_Golgi_N_linked_glycosylation_II_sec_Mnn2pB_complex: PAS chr1-4 0064 GPI G6 M8 GLNG Golgi N linked glycosylation II sec Mnn2pB complex | 0.2 GDP-D-mannose + PAS_chr1-4_0064_GPI_G6_M8_GNG_G3 → 0.2 GDP + PAS_chr1-4_0064_GPI_G6_M8_GNG_G4 | Golgi | - | - | -
PAS_chr1-4_0064_GLNG_Golgi_N_linked_glycosylation_II_sec_Mnn2pC_complex: PAS chr1-4 0064 GPI G6 M8 GLNG Golgi N linked glycosylation II sec Mnn2pC complex | 0.2 GDP-D-mannose + PAS_chr1-4_0064_GPI_G6_M8_GNG_G3 → 0.2 GDP + PAS_chr1-4_0064_GPI_G6_M8_GNG_G4 | Golgi | - | - | -
PAS_chr1-4_0064_GLER3_Final_demand: PAS_chr1-4_0064_GPI_G6_M8_GNG_G4_mature_GLER3_final demand | PAS_chr1-4_0064_mature → PAS_chr1-4_0064_folding | endoplasmic reticulum | - | - | -
PAS_chr1-4_0071_folding_m: PAS_chr1-4_0071 folding into m | PAS_chr1-4_0071_peptide → PAS_chr1-4_0071_folding | mitochondrion | - | - | -
PAS_chr1-4_0071_misfold_m: PAS_chr1-4_0071 Misfolding | PAS_chr1-4_0071_folding → PAS_chr1-4_0071_misfolding | mitochondrion | - | - | -
PAS_chr1-4_0071_degradation_misfolding_m: PAS_chr1-4_0071 Misfolding | PAS_chr1-4_0071_misfolding → PAS_chr1-4_0071_subunit | mitochondrion | - | - | -
PAS_chr1-4_0080_degradation_misfolding_c | PAS_chr1-4_0080_misfolding → PAS_chr1-4_0080_subunit | cytoplasm | - | - | -
r_PAS_chr1-4_0080_subunit_degradation | 816 H2O + 816 ATP + PAS_chr1-4_0080_subunit → 816 H+ + 816 Phosphate + 20 L-Glutamine + 38 L-Glutamate + 816 ADP + 15 L-Methionine + 36 L-Serine + 33 L-Alanine + 37 L-Aspartate + 35 Glycine + 32 L-Asparagine + 33 L-Arginine + 9 L-Tryptophan + 39 L-Phenylalanine + 40 L-Lysine + 29 L-Tyrosine + 37 L-Threonine + 14 L-Cysteine + 52 L-Leucine + 19 L-Histidine + 55 L-Valine + 25 L-Proline + 31 L-Isoleucine | cytoplasm | - | - | -
PAS_chr1-4_0080_GLNG_Golgi_N_linked_glycosylation_I_sec_Och1p_complex: PAS chr1-4 0080 M8 GLNG Golgi N linked glycosylation I sec Och1p complex | GDP-D-mannose + PAS_chr1-4_0080_M8 → GDP + PAS_chr1-4_0080_M8_GNG_G1 | Golgi | - | - | -
PAS_chr1-4_0080_GLNG_Golgi_N_linked_glycosylation_II_sec_MPOLI_complex: PAS chr1-4 0080 M8 GLNG Golgi N linked glycosylation II sec MPOLI complex | 1.8 GDP-D-mannose + PAS_chr1-4_0080_M8_GNG_G1 → 1.8 GDP + PAS_chr1-4_0080_M8_GNG_G2 | Golgi | - | - | -
PAS_chr1-4_0080_GLNG_Golgi_N_linked_glycosylation_III_sec_MPoLII_complex: PAS chr1-4 0080 M8 GLNG Golgi N linked glycosylation III sec MPoLII complex | 6 GDP-D-mannose + PAS_chr1-4_0080_M8_GNG_G2 → 6 GDP + PAS_chr1-4_0080_M8_GNG_G3 | Golgi | - | - | -
PAS_chr1-4_0080_GLNG_Golgi_N_linked_glycosylation_II_sec_Mnn2pA_complex: PAS chr1-4 0080 M8 GLNG Golgi N linked glycosylation II sec Mnn2pA complex | 0.2 GDP-D-mannose + PAS_chr1-4_0080_M8_GNG_G3 → 0.2 GDP + PAS_chr1-4_0080_M8_GNG_G4 | Golgi | - | - | -
PAS_chr1-4_0080_Mature: PAS_chr1-4_0080_M8_GNG_G4 Mature | PAS_chr1-4_0080_M8_GNG_G4 → PAS_chr1-4_0080_M8_GNG_G4_mature | Golgi | - | - | -
PAS_chr1-4_0080_GLNG_Golgi_N_linked_glycosylation_II_sec_Mnn2pB_complex: PAS chr1-4 0080 M8 GLNG Golgi N linked glycosylation II sec Mnn2pB complex | 0.2 GDP-D-mannose + PAS_chr1-4_0080_M8_GNG_G3 → 0.2 GDP + PAS_chr1-4_0080_M8_GNG_G4 | Golgi | - | - | -
PAS_chr1-4_0080_GLNG_Golgi_N_linked_glycosylation_II_sec_Mnn2pC_complex: PAS chr1-4 0080 M8 GLNG Golgi N linked glycosylation II sec Mnn2pC complex | 0.2 GDP-D-mannose + PAS_chr1-4_0080_M8_GNG_G3 → 0.2 GDP + PAS_chr1-4_0080_M8_GNG_G4 | Golgi | - | - | -
PAS_chr1-4_0080_GLER3_Final_demand: PAS_chr1-4_0080_M8_GNG_G4_mature_GLER3_final demand | PAS_chr1-4_0080_mature → PAS_chr1-4_0080_folding | endoplasmic reticulum | - | - | -
PAS_chr1-4_0090_degradation_misfolding_c | PAS_chr1-4_0090_misfolding → PAS_chr1-4_0090_subunit | cytoplasm | - | - | -
r_PAS_chr1-4_0090_subunit_degradation | 783 H2O + 783 ATP + PAS_chr1-4_0090_subunit → 783 H+ + 783 Phosphate + 11 L-Glutamine + 34 L-Glutamate + 783 ADP + 22 L-Methionine + 41 L-Serine + 47 L-Alanine + 19 L-Aspartate + 38 Glycine + 25 L-Asparagine + 21 L-Arginine + 10 L-Tryptophan + 35 L-Phenylalanine + 26 L-Lysine + 32 L-Tyrosine + 32 L-Threonine + 12 L-Cysteine + 70 L-Leucine + 4 L-Histidine + 40 L-Valine + 42 L-Proline + 43 L-Isoleucine | cytoplasm | - | - | -
PAS_chr1-4_0090_GLNG_Golgi_N_linked_glycosylation_I_sec_Och1p_complex: PAS chr1-4 0090 OG M1 M8 GLNG Golgi N linked glycosylation I sec Och1p complex | GDP-D-mannose + PAS_chr1-4_0090_OG_M1_M8 → GDP + PAS_chr1-4_0090_OG_M1_M8_GNG_G1 | Golgi | - | - | -
PAS_chr1-4_0090_GLNG_Golgi_N_linked_glycosylation_II_sec_MPOLI_complex: PAS chr1-4 0090 OG M1 M8 GLNG Golgi N linked glycosylation II sec MPOLI complex | 1.8 GDP-D-mannose + PAS_chr1-4_0090_OG_M1_M8_GNG_G1 → 1.8 GDP + PAS_chr1-4_0090_OG_M1_M8_GNG_G2 | Golgi | - | - | -
PAS_chr1-4_0090_GLNG_Golgi_N_linked_glycosylation_III_sec_MPoLII_complex: PAS chr1-4 0090 OG M1 M8 GLNG Golgi N linked glycosylation III sec MPoLII complex | 6 GDP-D-mannose + PAS_chr1-4_0090_OG_M1_M8_GNG_G2 → 6 GDP + PAS_chr1-4_0090_OG_M1_M8_GNG_G3 | Golgi | - | - | -
PAS_chr1-4_0090_GLNG_Golgi_N_linked_glycosylation_II_sec_Mnn2pA_complex: PAS chr1-4 0090 OG M1 M8 GLNG Golgi N linked glycosylation II sec Mnn2pA complex | 0.2 GDP-D-mannose + PAS_chr1-4_0090_OG_M1_M8_GNG_G3 → 0.2 GDP + PAS_chr1-4_0090_OG_M1_M8_GNG_G4 | Golgi | - | - | -
PAS_chr1-4_0090_GLOG_Golgi_O_linked_manosylation_I_sec_KTR_complex: PAS chr1-4 0090 OG M1 M8 GNG G4 GLOG Golgi O linked manosylation I sec KTR complex | 4 GDP-D-mannose + PAS_chr1-4_0090_OG_M1_M8_GNG_G4 → 4 GDP + PAS_chr1-4_0090_OG_M1_M8_GNG_G4_GOG_G1 | Golgi | - | - | -
PAS_chr1-4_0090_Mature: PAS_chr1-4_0090_OG_M1_M8_GNG_G4_GOG_G1 Mature | PAS_chr1-4_0090_OG_M1_M8_GNG_G4_GOG_G1 → PAS_chr1-4_0090_OG_M1_M8_GNG_G4_GOG_G1_mature | Golgi | - | - | -
PAS_chr1-4_0090_GLNG_Golgi_N_linked_glycosylation_II_sec_Mnn2pB_complex: PAS chr1-4 0090 OG M1 M8 GLNG Golgi N linked glycosylation II sec Mnn2pB complex | 0.2 GDP-D-mannose + PAS_chr1-4_0090_OG_M1_M8_GNG_G3 → 0.2 GDP + PAS_chr1-4_0090_OG_M1_M8_GNG_G4 | Golgi | - | - | -
PAS_chr1-4_0090_GLNG_Golgi_N_linked_glycosylation_II_sec_Mnn2pC_complex: PAS chr1-4 0090 OG M1 M8 GLNG Golgi N linked glycosylation II sec Mnn2pC complex | 0.2 GDP-D-mannose + PAS_chr1-4_0090_OG_M1_M8_GNG_G3 → 0.2 GDP + PAS_chr1-4_0090_OG_M1_M8_GNG_G4 | Golgi | - | - | -
PAS_chr1-4_0093_degradation_misfolding_c | PAS_chr1-4_0093_misfolding → PAS_chr1-4_0093_subunit | cytoplasm | - | - | -
r_PAS_chr1-4_0093_subunit_degradation | 1129 H2O + 1129 ATP + PAS_chr1-4_0093_subunit → 1129 H+ + 1129 Phosphate + 29 L-Glutamine + 44 L-Glutamate + 1129 ADP + 19 L-Methionine + 68 L-Serine + 25 L-Alanine + 44 L-Aspartate + 42 Glycine + 59 L-Asparagine + 28 L-Arginine + 20 L-Tryptophan + 57 L-Phenylalanine + 59 L-Lysine + 34 L-Tyrosine + 42 L-Threonine + 7 L-Cysteine + 113 L-Leucine + 21 L-Histidine + 61 L-Valine + 23 L-Proline + 75 L-Isoleucine | cytoplasm | - | - | -
PAS_chr1-4_0093_GLNG_Golgi_N_linked_glycosylation_I_sec_Och1p_complex: PAS chr1-4 0093 M8 GLNG Golgi N linked glycosylation I sec Och1p complex | 3 GDP-D-mannose + PAS_chr1-4_0093_M8 → 3 GDP + PAS_chr1-4_0093_M8_GNG_G1 | Golgi | - | - | -
PAS_chr1-4_0093_GLNG_Golgi_N_linked_glycosylation_II_sec_MPOLI_complex: PAS chr1-4 0093 M8 GLNG Golgi N linked glycosylation II sec MPOLI complex | 5.4 GDP-D-mannose + PAS_chr1-4_0093_M8_GNG_G1 → 5.4 GDP + PAS_chr1-4_0093_M8_GNG_G2 | Golgi | - | - | -
PAS_chr1-4_0093_GLNG_Golgi_N_linked_glycosylation_III_sec_MPoLII_complex: PAS chr1-4 0093 M8 GLNG Golgi N linked glycosylation III sec MPoLII complex | 18 GDP-D-mannose + PAS_chr1-4_0093_M8_GNG_G2 → 18 GDP + PAS_chr1-4_0093_M8_GNG_G3 | Golgi | - | - | -
PAS_chr1-4_0093_GLNG_Golgi_N_linked_glycosylation_II_sec_Mnn2pA_complex: PAS chr1-4 0093 M8 GLNG Golgi N linked glycosylation II sec Mnn2pA complex | 0.6 GDP-D-mannose + PAS_chr1-4_0093_M8_GNG_G3 → 0.6 GDP + PAS_chr1-4_0093_M8_GNG_G4 | Golgi | - | - | -
PAS_chr1-4_0093_Mature: PAS_chr1-4_0093_M8_GNG_G4 Mature | PAS_chr1-4_0093_M8_GNG_G4 → PAS_chr1-4_0093_M8_GNG_G4_mature | Golgi | - | - | -
PAS_chr1-4_0093_GLNG_Golgi_N_linked_glycosylation_II_sec_Mnn2pB_complex: PAS chr1-4 0093 M8 GLNG Golgi N linked glycosylation II sec Mnn2pB complex | 0.6 GDP-D-mannose + PAS_chr1-4_0093_M8_GNG_G3 → 0.6 GDP + PAS_chr1-4_0093_M8_GNG_G4 | Golgi | - | - | -
PAS_chr1-4_0093_GLNG_Golgi_N_linked_glycosylation_II_sec_Mnn2pC_complex: PAS chr1-4 0093 M8 GLNG Golgi N linked glycosylation II sec Mnn2pC complex | 0.6 GDP-D-mannose + PAS_chr1-4_0093_M8_GNG_G3 → 0.6 GDP + PAS_chr1-4_0093_M8_GNG_G4 | Golgi | - | - | -
PAS_chr1-4_0104_folding_m: PAS_chr1-4_0104 folding into m | PAS_chr1-4_0104_peptide → PAS_chr1-4_0104_folding | mitochondrion | - | - | -
PAS_chr1-4_0104_misfold_m: PAS_chr1-4_0104 Misfolding | PAS_chr1-4_0104_folding → PAS_chr1-4_0104_misfolding | mitochondrion | - | - | -
PAS_chr1-4_0104_degradation_misfolding_m: PAS_chr1-4_0104 Misfolding | PAS_chr1-4_0104_misfolding → PAS_chr1-4_0104_subunit | mitochondrion | - | - | -
PAS_chr1-4_0124_folding_m: PAS_chr1-4_0124 folding into m | PAS_chr1-4_0124_peptide → PAS_chr1-4_0124_folding | mitochondrion | - | - | -
PAS_chr1-4_0124_misfold_m: PAS_chr1-4_0124 Misfolding | PAS_chr1-4_0124_folding → PAS_chr1-4_0124_misfolding | mitochondrion | - | - | -
PAS_chr1-4_0124_degradation_misfolding_m: PAS_chr1-4_0124 Misfolding | PAS_chr1-4_0124_misfolding → PAS_chr1-4_0124_subunit | mitochondrion | - | - | -
PAS_chr1-4_0149_degradation_misfolding_c | PAS_chr1-4_0149_misfolding → PAS_chr1-4_0149_subunit | cytoplasm | - | - | -
r_PAS_chr1-4_0149_subunit_degradation | 413 H2O + 413 ATP + PAS_chr1-4_0149_subunit → 413 H+ + 413 Phosphate + 12 L-Glutamine + 20 L-Glutamate + 413 ADP + 6 L-Methionine + 37 L-Serine + 19 L-Alanine + 13 L-Aspartate + 22 Glycine + 8 L-Asparagine + 10 L-Arginine + 19 L-Phenylalanine + 24 L-Lysine + 16 L-Tyrosine + 14 L-Threonine + 7 L-Cysteine + 22 L-Leucine + 4 L-Histidine + 23 L-Valine + 13 L-Proline + 30 L-Isoleucine | cytoplasm | - | - | -
PAS_chr1-4_0149_GLOG_Golgi_O_linked_manosylation_I_sec_KTR_complex: PAS chr1-4 0149 OG M1 GLOG Golgi O linked manosylation I sec KTR complex | 8 GDP-D-mannose + PAS_chr1-4_0149_OG_M1 → 8 GDP + PAS_chr1-4_0149_OG_M1_GOG_G1 | Golgi | - | - | -
PAS_chr1-4_0149_Mature: PAS_chr1-4_0149_OG_M1_GOG_G1 Mature | PAS_chr1-4_0149_OG_M1_GOG_G1 → PAS_chr1-4_0149_OG_M1_GOG_G1_mature | Golgi | - | - | -
PAS_chr1-4_0187_misfold_ERAD_sec_Kar2p_complex: PAS chr1-4 0187 ERAD misfold sec Kar2p complex | 4 ATP + 4 H2O + PAS_chr1-4_0187 → 4 ADP + 4 Phosphate + 4 H+ + PAS_chr1-4_0187_misf | endoplasmic reticulum | - | - | -
PAS_chr1-4_0187_ERAD2B | PAS_chr1-4_0187_misf → PAS_chr1-4_0187_misf_G1 | endoplasmic reticulum | - | - | -
PAS_chr1-4_0187_ERAD3B: PAS_chr1-4_0187_ER no real function3 | PAS_chr1-4_0187_misf_G1 → PAS_chr1-4_0187_misf_G2 | endoplasmic reticulum | - | - | -
PAS_chr1-4_0187_ERAD4B: PAS_chr1-4_0187_ER no real function4 | PAS_chr1-4_0187_misf_G2 → PAS_chr1-4_0187_misf_G3 | endoplasmic reticulum | - | - | -
PAS_chr1-4_0187_ERAD5B: PAS chr1-4 0187 GPImisfoldII | PAS_chr1-4_0187_misf_G3 → PAS_chr1-4_0187_misf_G4 | endoplasmic reticulum | - | - | -
PAS_chr1-4_0187_ERADM_sec_Ubc6p_Ubc7p_Hrd1p_Hrd3p_Der1p_complex: PAS chr1-4 0187 sec Ubc6p Ubc7p Hrd1p Hrd3p Der1p complex | PAS_chr1-4_0187_misf_G4 → PAS_chr1-4_0187_misf_G5 | endoplasmic reticulum | - | - | -
PAS_chr1-4_0187_ERADM2_sec_Ubc6p_Ubc7p_Doa10p_complex | PAS_chr1-4_0187_misf_G4 → PAS_chr1-4_0187_misf_G5 | endoplasmic reticulum | - | - | -
PAS_chr1-4_0187_cycle_accumulation | PAS_chr1-4_0187_misf → PAS_chr1-4_0187_misf2 | endoplasmic reticulum | - | - | -
PAS_chr1-4_0187_cycle_accumulation_sec_acc_Kar2p_complex: PAS chr1-4 0187 cycle accumulation sec acc kar2p complex | 40 ATP + 40 H2O + PAS_chr1-4_0187_misf2 → 40 ADP + 40 Phosphate + 40 H+ + PAS_chr1-4_0187_misfolding_acc | endoplasmic reticulum | - | - | -
PAS_chr1-4_0187_ERAD7C_sec_Dsk2p_Rad23p_Uba1p_complex: PAS chr1-4 0187 ERAD sec Dsk2p Rad23p Uba1p complex | PAS_chr1-4_0187_misf_G6 → PAS_chr1-4_0187_misfolding | cytoplasm | - | - | -
PAS_chr1-4_0187_degradation_misfolding_c | PAS_chr1-4_0187_misfolding → PAS_chr1-4_0187_subunit | cytoplasm | - | - | -
r_PAS_chr1-4_0187_subunit_degradation | 195 H2O + 195 ATP + PAS_chr1-4_0187_subunit → 195 H+ + 195 Phosphate + 2 L-Glutamine + 6 L-Glutamate + 195 ADP + 4 L-Methionine + 7 L-Serine + 5 L-Alanine + 11 L-Aspartate + 11 Glycine + 8 L-Asparagine + 8 L-Arginine + 2 L-Tryptophan + 3 L-Phenylalanine + 13 L-Lysine + 7 L-Tyrosine + 9 L-Threonine + 22 L-Leucine + 3 L-Histidine + 17 L-Valine + 6 L-Proline + 7 L-Isoleucine | cytoplasm | - | - | -